# Degradation of flavonoids - Bacillus mycoides KBAB4
KEGG pathway bwe00946
Organism: Bacillus mycoides KBAB4 (Prokaryotes > Bacteria > Bacilli > Bacillus)
Derived from the reference map by orthology, which does not show that the pathway is active here.
Class: Metabolism > Biosynthesis of other secondary metabolites

Reactions
Daidzin => Daidzein. Daidzin + H2O <=> Daidzein + beta-D-Glucose (R13051, EC 3.2.1.21). Catalysed by beta-glucosidase: BcerKBAB4_2785.
Genistin => Genistein. Genistin + H2O <=> Genistein + beta-D-Glucose (R13052, EC 3.2.1.21). Catalysed by beta-glucosidase: BcerKBAB4_2785.
Isoquercitrin => Quercetin. Isoquercitrin + H2O <=> Quercetin + beta-D-Glucose (R13065, EC 3.2.1.21). Catalysed by beta-glucosidase: BcerKBAB4_2785.
Naringenin 7-O-beta-D-glucoside => Naringenin. Naringenin 7-O-beta-D-glucoside + H2O <=> Naringenin + beta-D-Glucose (R13081, EC 3.2.1.21). Catalysed by beta-glucosidase: BcerKBAB4_2785.
